One subsystem of EMBL GEMs Fusobacterium necrophorum subsp funduliforme ATCC 51357, a genome-scale metabolic model of Fusobacterium necrophorum subsp funduliforme ATCC 51357: 41 reactions and 16 genes.
The model file names no subsystems; reactions are grouped by the subsystem or pathway that their identifiers have in BiGG, VMH, KEGG or MetaCyc, so a group may be only a fragment of its pathway.

1. Acetyl-CoA C-acyltransferase (decanoyl-CoA) (r), EC 2.3.1.9
   3-Oxododecanoyl-CoA + CoA -> Acetyl-CoA + Decanoyl-CoA (n-C10:0CoA)  (cytosol)
   Genes: WP_005959342.1

2. Acetyl-CoA C-acetyltransferase, EC 2.3.1.9
   2 Acetyl-CoA <-> Acetoacetyl-CoA + CoA  (cytosol)
   Genes: WP_005959342.1

3. 3-hydroxyacyl-CoA dehydrogenase (acetoacetyl-CoA), EC 1.1.1.35
   Acetoacetyl-CoA + H+ + NADH <-> (S)-3-Hydroxybutanoyl-CoA + NAD+  (cytosol)
   Genes: WP_005958146.1

4. 3-hydroxyacyl-CoA dehydratase (3-hydroxybutanoyl-CoA), EC 4.2.1.55
   (S)-3-Hydroxybutanoyl-CoA <-> Crotonoyl-CoA + H2O  (cytosol)
   Genes: WP_005956770.1 or WP_005956848.1 or WP_005958175.1

5. Acyl-CoA dehydrogenase (butanoyl-CoA), EC 1.3.99.3
   Butanoyl-CoA + FAD <-> Crotonoyl-CoA + FADH2  (cytosol)
   Genes: WP_005952617.1 or WP_005957941.1

6. Acetyl-CoA C-acyltransferase (butanoyl-CoA) (r), EC 2.3.1.9
   Acetyl-CoA + Butanoyl-CoA <-> 3-Oxohexanoyl-CoA + CoA  (cytosol)
   Genes: WP_005959342.1

7. 3-hydroxyacyl-CoA dehydrogenase (3-oxohexanoyl-CoA), EC 1.1.1.35
   3-Oxohexanoyl-CoA + H+ + NADH <-> (S)-3-Hydroxyhexanoyl-CoA + NAD+  (cytosol)
   Genes: WP_005958146.1

8. 3-hydroxyacyl-CoA dehydratase (3-hydroxyhexanoyl-CoA), EC 4.2.1.74
   (S)-3-Hydroxyhexanoyl-CoA <-> H2O + Trans-Hex-2-enoyl-CoA  (cytosol)
   Genes: WP_005956770.1 or WP_005956848.1 or WP_005958175.1

9. Acyl-CoA dehydrogenase (hexanoyl-CoA), EC 1.3.99.3
   FAD + Hexanoyl-CoA (n-C6:0CoA) <-> FADH2 + Trans-Hex-2-enoyl-CoA  (cytosol)
   Genes: WP_005952617.1 or WP_005957941.1

10. Acetyl-CoA C-acyltransferase (hexanoyl-CoA) (r), EC 2.3.1.9
   Acetyl-CoA + Hexanoyl-CoA (n-C6:0CoA) <-> 3-Oxooctanoyl-CoA + CoA  (cytosol)
   Genes: WP_005959342.1

11. 3-hydroxyacyl-CoA dehydrogenase (3-oxooctanoyl-CoA), EC 1.1.1.35
   3-Oxooctanoyl-CoA + H+ + NADH <-> (S)-3-Hydroxyoctanoyl-CoA + NAD+  (cytosol)
   Genes: WP_005958146.1

12. 3-hydroxyacyl-CoA dehydratase (3-hydroxyoctanoyl-CoA), EC 4.2.1.74
   (S)-3-Hydroxyoctanoyl-CoA <-> H2O + Trans-Oct-2-enoyl-CoA  (cytosol)
   Genes: WP_005956770.1 or WP_005956848.1 or WP_005958175.1

13. Acyl-CoA dehydrogenase (octanoyl-CoA), EC 1.3.99.3
   FAD + Octanoyl-CoA (n-C8:0CoA) <-> FADH2 + Trans-Oct-2-enoyl-CoA  (cytosol)
   Genes: WP_005952617.1 or WP_005957941.1

14. Acetyl-CoA C-acyltransferase (octanoyl-CoA) (r), EC 2.3.1.9
   Acetyl-CoA + Octanoyl-CoA (n-C8:0CoA) <-> 3-Oxodecanoyl-CoA + CoA  (cytosol)
   Genes: WP_005959342.1

15. 3-hydroxyacyl-CoA dehydrogenase (3-oxodecanoyl-CoA), EC 1.1.1.35
   3-Oxodecanoyl-CoA + H+ + NADH <-> (S)-3-Hydroxydecanoyl-CoA + NAD+  (cytosol)
   Genes: WP_005958146.1

16. 3-hydroxyacyl-CoA dehydratase (3-hydroxydecanoyl-CoA), EC 4.2.1.74
   (S)-3-Hydroxydecanoyl-CoA <-> Trans-Dec-2-enoyl-CoA + H2O  (cytosol)
   Genes: WP_005956770.1 or WP_005956848.1 or WP_005958175.1

17. Acyl-CoA dehydrogenase (decanoyl-CoA), EC 1.3.99.3
   Decanoyl-CoA (n-C10:0CoA) + FAD <-> Trans-Dec-2-enoyl-CoA + FADH2  (cytosol)
   Genes: WP_005952617.1 or WP_005957941.1

18. Acetyl-CoA C-acyltransferase (dodecanoyl-CoA) (r), EC 2.3.1.9
   Acetyl-CoA + Dodecanoyl-CoA (n-C12:0CoA) <-> 3-Oxotetradecanoyl-CoA + CoA  (cytosol)
   Genes: WP_005959342.1

19. 3-hydroxyacyl-CoA dehydrogenase (3-oxotetradecanoyl-CoA), EC 1.1.1.35
   3-Oxotetradecanoyl-CoA + H+ + NADH <-> (S)-3-Hydroxytetradecanoyl-CoA + NAD+  (cytosol)
   Genes: WP_005958146.1

20. 3-hydroxyacyl-CoA dehydratase (3-hydroxytetradecanoyl-CoA), EC 4.2.1.74
   (S)-3-Hydroxytetradecanoyl-CoA <-> H2O + Trans-Tetradec-2-enoyl-CoA  (cytosol)
   Genes: WP_005956770.1 or WP_005956848.1 or WP_005958175.1

21. Acyl-CoA dehydrogenase (tetradecanoyl-CoA), EC 1.3.99.3
   FAD + Tetradecanoyl-CoA (n-C14:0CoA) <-> FADH2 + Trans-Tetradec-2-enoyl-CoA  (cytosol)
   Genes: WP_005952617.1 or WP_005957941.1

22. 3-cis-2-trans-enoyl-CoA isomerase, EC 5.3.3.8
   Tetradecenoyl-CoA (n-C14:1CoA) <-> Trans-Tetradec-2-enoyl-CoA  (cytosol)
   Genes: WP_005956770.1 or WP_005956848.1 or WP_005958175.1

23. Acetyl-CoA C-acyltransferase (tetradecanoyl-CoA) (r), EC 2.3.1.9
   Acetyl-CoA + Tetradecanoyl-CoA (n-C14:0CoA) <-> 3-Oxohexadecanoyl-CoA + CoA  (cytosol)
   Genes: WP_005959342.1

24. 3-hydroxyacyl-CoA dehydrogenase (3-oxohexadecanoyl-CoA), EC 1.1.1.35
   3-Oxohexadecanoyl-CoA + H+ + NADH <-> (S)-3-Hydroxyhexadecanoyl-CoA + NAD+  (cytosol)
   Genes: WP_005958146.1

25. 3-hydroxyacyl-CoA dehydratase (3-hydroxyhexadecanoyl-CoA), EC 4.2.1.74
   (S)-3-Hydroxyhexadecanoyl-CoA <-> H2O + Trans-Hexadec-2-enoyl-CoA  (cytosol)
   Genes: WP_005956770.1 or WP_005956848.1 or WP_005958175.1

26. Acyl-CoA dehydrogenase (hexadecanoyl-CoA), EC 1.3.99.3
   FAD + Palmitoyl-CoA (n-C16:0CoA) <-> FADH2 + Trans-Hexadec-2-enoyl-CoA  (cytosol)
   Genes: WP_005952617.1 or WP_005957941.1

27. 3-cis-2-trans-enoyl-CoA isomerase, EC 5.3.3.8
   Hexadecenoyl-CoA (n-C16:1CoA) <-> Trans-Hexadec-2-enoyl-CoA  (cytosol)
   Genes: WP_005956770.1 or WP_005956848.1 or WP_005958175.1

28. Acetyl-CoA acyltransferase (hexadecanoyl-CoA), (r)
   3-Oxooctadecanoyl-CoA + CoA <-> Acetyl-CoA + Palmitoyl-CoA (n-C16:0CoA)  (cytosol)
   Genes: WP_005959342.1

29. Acetyl-CoA carboxylase, EC 6.4.1.2
   Acetyl-CoA + ATP + Bicarbonate -> ADP + H+ + Malonyl-CoA + Phosphate  (cytosol)
   Genes: (WP_005956420.1 and WP_005958173.1 and WP_005958254.1 and WP_005960177.1) or (WP_005956420.1 and WP_005958173.1 and WP_005960130.1 and WP_005960177.1)

30. Malonyl-CoA-ACP transacylase, EC 2.3.1.86
   Acyl carrier protein + Malonyl-CoA <-> CoA + Malonyl-[acyl-carrier protein]  (cytosol)
   Genes: WP_005953143.1 and WP_005958428.1

31. Beta-ketoacyl-ACP synthase, EC 2.3.1.86
   Acetyl-ACP + H+ + Malonyl-[acyl-carrier protein] -> Acyl carrier protein + Acetoacetyl-ACP + CO2  (cytosol)
   Genes: WP_005958414.1 or WP_005958417.1 or (WP_005958414.1 and WP_005958417.1)

32. Acetyl-CoA ACP transacylase, EC 2.3.1.86
   Acyl carrier protein + Acetyl-CoA <-> Acetyl-ACP + CoA  (cytosol)
   Genes: WP_005958414.1 or WP_005958417.1 or (WP_005953143.1 and WP_005958417.1)

33. Beta-ketoacyl-ACP synthase (2), EC 2.3.1.180
   Acetyl-CoA + H+ + Malonyl-[acyl-carrier protein] -> Acetoacetyl-ACP + CO2 + CoA  (cytosol)
   Genes: WP_005958414.1 or WP_005958417.1 or (WP_005958414.1 and WP_005958417.1)

34. Malonyl-ACP decarboxylase, EC 4.1.1.87
   H+ + Malonyl-[acyl-carrier protein] -> Acetyl-ACP + CO2  (cytosol)
   Genes: WP_005958414.1 or WP_005958417.1

35. Acyl-CoA dehydrogenase (dodecanoyl-CoA), EC 1.3.99.3
   Dodecanoyl-CoA (n-C12:0CoA) + FAD -> Trans-Dodec-2-enoyl-CoA + FADH2  (cytosol)
   Genes: WP_005952617.1 or WP_005957941.1

36. 3-hydroxyacyl-CoA dehydratase (3-hydroxydodecanoyl-CoA), EC 4.2.1.74
   (S)-3-Hydroxydodecanoyl-CoA <-> Trans-Dodec-2-enoyl-CoA + H2O  (cytosol)
   Genes: WP_005956770.1 or WP_005956848.1 or WP_005958175.1

37. Acyl-CoA dehydrogenase (octadecanoyl-CoA)
   FAD + Stearoyl-CoA (n-C18:0CoA) <-> FADH2 + Trans-Octadec-2-enoyl-CoA  (cytosol)
   Genes: WP_005952617.1 or WP_005957941.1

38. 3-cis-2-trans-enoyl-CoA isomerase, EC 5.3.3.8
   Octadecenoyl-CoA (n-C18:1CoA) <-> Trans-Octadec-2-enoyl-CoA  (cytosol)
   Genes: WP_005956770.1 or WP_005956848.1 or WP_005958175.1

39. 3-hydroxyacyl-CoA dehydratase (3-hydroxyoctadecanoyl-CoA), EC 4.2.1.134
   (S)-3-Hydroxyoctadecanoyl-CoA <-> H2O + Trans-Octadec-2-enoyl-CoA  (cytosol)
   Genes: WP_005956770.1 or WP_005956848.1 or WP_005958175.1

40. 3-hydroxyacyl-CoA dehydrogenase (3-oxododecanoyl-CoA), EC 1.1.1.35
   3-Oxododecanoyl-CoA + H+ + NADH <-> (S)-3-Hydroxydodecanoyl-CoA + NAD+  (cytosol)
   Genes: WP_005958146.1

41. 3-hydroxyacyl-CoA dehydrogenase (3-oxooctadecanoyl-CoA), peroxisomal, EC 1.1.1.35
   3-Oxooctadecanoyl-CoA + H+ + NADH <-> (S)-3-Hydroxyoctadecanoyl-CoA + NAD+  (cytosol)
   Genes: WP_005958146.1

Genes: WP_005959342.1, WP_005956420.1, WP_005958173.1, WP_005958254.1, WP_005960177.1, WP_005960130.1, WP_005952617.1, WP_005957941.1, WP_005958414.1, WP_005958417.1, WP_005953143.1, WP_005956770.1, WP_005956848.1, WP_005958175.1, WP_005958146.1, WP_005958428.1

Subsystem: Membrane Lipid Metabolism